One subsystem of Path2Models BMID000000141839, a genome-scale metabolic model of Escherichia coli O6:K15:H31 (strain 536 / UPEC): 1 reaction.
The model assigns no subsystems; reactions are grouped by the KEGG pathway of their KEGG reaction, so a group may be only a fragment of its pathway. Arrows are two-way because the pipeline did not curate directions.

1. Glycocholate amidohydrolase, EC 3.5.1.24
   glycocholate + H2O <=> glycine + cholate  (intracellular)

Subsystem: Primary bile acid biosynthesis